A KEGG organism pathway
Organism: Thalassomonas actiniarum (Prokaryotes > Bacteria > other Gammaproteobacteria > Thalassomonas)
The steps and any description are KEGG's general ones. This genome's genes are matched to them by orthology.

## Reaction sequence 1
Step 1: Acetyl-[acyl-carrier protein] + Malonyl-[acyl-carrier protein] => Acetoacetyl-[acp]. Acetyl-[acyl-carrier protein] + Malonyl-[acyl-carrier protein] <=> Acetoacetyl-[acp] + CO2 + Acyl-carrier protein (R04355, EC 2.3.1.179, 2.3.1.41). Catalysed by 3-oxoacyl-[acyl-carrier-protein] synthase I: fabB (SG35_009595), SG35_031625; 3-oxoacyl-[acyl-carrier-protein] synthase II: fabF (SG35_016780).
Step 2: Acetoacetyl-[acp] => (3R)-3-Hydroxybutanoyl-[acyl-carrier protein]. (3R)-3-Hydroxybutanoyl-[acyl-carrier protein] + NADP+ <=> Acetoacetyl-[acp] + NADPH + H+ (R04533, EC 1.1.1.100). Catalysed by 3-oxoacyl-[acyl-carrier protein] reductase: fabG (SG35_016790), SG35_017530, SG35_021065.
Step 3: (3R)-3-Hydroxybutanoyl-[acyl-carrier protein] => But-2-enoyl-[acyl-carrier protein]. (3R)-3-Hydroxybutanoyl-[acyl-carrier protein] <=> But-2-enoyl-[acyl-carrier protein] + H2O (R04428, EC 4.2.1.59). Catalysed by 3-hydroxyacyl-[acyl-carrier protein] dehydratase / trans-2-decenoyl-[acyl-carrier protein] isomerase: fabA (SG35_012870); 3-hydroxyacyl-[acyl-carrier-protein] dehydratase: fabZ (SG35_020560).
Step 4: But-2-enoyl-[acyl-carrier protein] => Butyryl-[acp]. Butyryl-[acp] + NAD+ <=> But-2-enoyl-[acyl-carrier protein] + NADH + H+ (R04429, EC 1.3.1.9). Catalysed by enoyl-[acyl-carrier protein] reductase / trans-2-enoyl-CoA reductase (NAD+): SG35_023105.
Step 5: Butyryl-[acp] + Malonyl-[acyl-carrier protein] => 3-Oxohexanoyl-[acp]. Butyryl-[acp] + Malonyl-[acyl-carrier protein] <=> 3-Oxohexanoyl-[acp] + CO2 + Acyl-carrier protein (R04952, EC 2.3.1.179, 2.3.1.41). Catalysed by 3-oxoacyl-[acyl-carrier-protein] synthase I: fabB, SG35_031625; 3-oxoacyl-[acyl-carrier-protein] synthase II: fabF.
Step 6: 3-Oxohexanoyl-[acp] => (3R)-3-Hydroxyhexanoyl-[acyl-carrier protein]. (3R)-3-Hydroxyhexanoyl-[acyl-carrier protein] + NADP+ <=> 3-Oxohexanoyl-[acp] + NADPH + H+ (R04953, EC 1.1.1.100). Catalysed by 3-oxoacyl-[acyl-carrier protein] reductase: fabG, SG35_017530, SG35_021065.
Step 7: (3R)-3-Hydroxyhexanoyl-[acyl-carrier protein] => trans-Hex-2-enoyl-[acp]. (3R)-3-Hydroxyhexanoyl-[acyl-carrier protein] <=> trans-Hex-2-enoyl-[acp] + H2O (R04954, EC 4.2.1.59). Catalysed by 3-hydroxyacyl-[acyl-carrier protein] dehydratase / trans-2-decenoyl-[acyl-carrier protein] isomerase: fabA; 3-hydroxyacyl-[acyl-carrier-protein] dehydratase: fabZ.
Step 8: trans-Hex-2-enoyl-[acp] => Hexanoyl-[acp]. Hexanoyl-[acp] + NAD+ <=> trans-Hex-2-enoyl-[acp] + NADH + H+ (R04955, EC 1.3.1.9). Catalysed by enoyl-[acyl-carrier protein] reductase / trans-2-enoyl-CoA reductase (NAD+): SG35_023105.
Step 9: Hexanoyl-[acp] + Malonyl-[acyl-carrier protein] => 3-Oxooctanoyl-[acp]. Hexanoyl-[acp] + Malonyl-[acyl-carrier protein] <=> 3-Oxooctanoyl-[acp] + CO2 + Acyl-carrier protein (R04957, EC 2.3.1.179, 2.3.1.41). Catalysed by 3-oxoacyl-[acyl-carrier-protein] synthase I: fabB, SG35_031625; 3-oxoacyl-[acyl-carrier-protein] synthase II: fabF.
Step 10: 3-Oxooctanoyl-[acp] => (3R)-3-Hydroxyoctanoyl-[acyl-carrier protein]. (3R)-3-Hydroxyoctanoyl-[acyl-carrier protein] + NADP+ <=> 3-Oxooctanoyl-[acp] + NADPH + H+ (R04536, EC 1.1.1.100). Catalysed by 3-oxoacyl-[acyl-carrier protein] reductase: fabG, SG35_017530, SG35_021065.
Step 11: (3R)-3-Hydroxyoctanoyl-[acyl-carrier protein] => trans-Oct-2-enoyl-[acp]. (3R)-3-Hydroxyoctanoyl-[acyl-carrier protein] <=> trans-Oct-2-enoyl-[acp] + H2O (R04537, EC 4.2.1.59). Catalysed by 3-hydroxyacyl-[acyl-carrier protein] dehydratase / trans-2-decenoyl-[acyl-carrier protein] isomerase: fabA; 3-hydroxyacyl-[acyl-carrier-protein] dehydratase: fabZ.
Step 12: trans-Oct-2-enoyl-[acp] => Octanoyl-[acp]. Octanoyl-[acp] + NAD+ <=> trans-Oct-2-enoyl-[acp] + NADH + H+ (R04958, EC 1.3.1.9). Catalysed by enoyl-[acyl-carrier protein] reductase / trans-2-enoyl-CoA reductase (NAD+): SG35_023105.
Step 13: Octanoyl-[acp] + Malonyl-[acyl-carrier protein] => 3-Oxodecanoyl-[acp]. Octanoyl-[acp] + Malonyl-[acyl-carrier protein] <=> 3-Oxodecanoyl-[acp] + CO2 + Acyl-carrier protein (R04960, EC 2.3.1.179, 2.3.1.41). Catalysed by 3-oxoacyl-[acyl-carrier-protein] synthase I: fabB, SG35_031625; 3-oxoacyl-[acyl-carrier-protein] synthase II: fabF.
Step 14: 3-Oxodecanoyl-[acp] => (3R)-3-Hydroxydecanoyl-[acyl-carrier protein]. (3R)-3-Hydroxydecanoyl-[acyl-carrier protein] + NADP+ <=> 3-Oxodecanoyl-[acp] + NADPH (R04534, EC 1.1.1.100). Catalysed by 3-oxoacyl-[acyl-carrier protein] reductase: fabG, SG35_017530, SG35_021065.
Step 15: (3R)-3-Hydroxydecanoyl-[acyl-carrier protein] => trans-Dec-2-enoyl-[acp]. (3R)-3-Hydroxydecanoyl-[acyl-carrier protein] <=> trans-Dec-2-enoyl-[acp] + H2O (R04535, EC 4.2.1.59). Catalysed by 3-hydroxyacyl-[acyl-carrier protein] dehydratase / trans-2-decenoyl-[acyl-carrier protein] isomerase: fabA; 3-hydroxyacyl-[acyl-carrier-protein] dehydratase: fabZ.
Step 16: trans-Dec-2-enoyl-[acp] => Decanoyl-[acp]. Decanoyl-[acp] + NAD+ <=> trans-Dec-2-enoyl-[acp] + NADH + H+ (R04961, EC 1.3.1.9). Catalysed by enoyl-[acyl-carrier protein] reductase / trans-2-enoyl-CoA reductase (NAD+): SG35_023105.
Step 17: Decanoyl-[acp] + Malonyl-[acyl-carrier protein] => 3-Oxododecanoyl-[acp]. Decanoyl-[acp] + Malonyl-[acyl-carrier protein] <=> 3-Oxododecanoyl-[acp] + CO2 + Acyl-carrier protein (R04963, EC 2.3.1.179, 2.3.1.41). Catalysed by 3-oxoacyl-[acyl-carrier-protein] synthase I: fabB, SG35_031625; 3-oxoacyl-[acyl-carrier-protein] synthase II: fabF.
Step 18: 3-Oxododecanoyl-[acp] => (3R)-3-Hydroxydodecanoyl-[acyl-carrier protein]. (3R)-3-Hydroxydodecanoyl-[acyl-carrier protein] + NADP+ <=> 3-Oxododecanoyl-[acp] + NADPH + H+ (R04964, EC 1.1.1.100). Catalysed by 3-oxoacyl-[acyl-carrier protein] reductase: fabG, SG35_017530, SG35_021065.
Step 19: (3R)-3-Hydroxydodecanoyl-[acyl-carrier protein] => trans-Dodec-2-enoyl-[acp]. (3R)-3-Hydroxydodecanoyl-[acyl-carrier protein] <=> trans-Dodec-2-enoyl-[acp] + H2O (R04965, EC 4.2.1.59). Catalysed by 3-hydroxyacyl-[acyl-carrier protein] dehydratase / trans-2-decenoyl-[acyl-carrier protein] isomerase: fabA; 3-hydroxyacyl-[acyl-carrier-protein] dehydratase: fabZ.
Step 20: trans-Dodec-2-enoyl-[acp] => Dodecanoyl-[acyl-carrier protein]. Dodecanoyl-[acyl-carrier protein] + NAD+ <=> trans-Dodec-2-enoyl-[acp] + NADH + H+ (R04724, EC 1.3.1.9). Catalysed by enoyl-[acyl-carrier protein] reductase / trans-2-enoyl-CoA reductase (NAD+): SG35_023105.
Step 21: Dodecanoyl-[acyl-carrier protein] + Malonyl-[acyl-carrier protein] => 3-Oxotetradecanoyl-[acp]. Dodecanoyl-[acyl-carrier protein] + Malonyl-[acyl-carrier protein] <=> 3-Oxotetradecanoyl-[acp] + CO2 + Acyl-carrier protein (R04726, EC 2.3.1.179, 2.3.1.41). Catalysed by 3-oxoacyl-[acyl-carrier-protein] synthase I: fabB, SG35_031625; 3-oxoacyl-[acyl-carrier-protein] synthase II: fabF.
Step 22: 3-Oxotetradecanoyl-[acp] => (3R)-3-Hydroxytetradecanoyl-[acyl-carrier protein]. (3R)-3-Hydroxytetradecanoyl-[acyl-carrier protein] + NADP+ <=> 3-Oxotetradecanoyl-[acp] + NADPH + H+ (R04566, EC 1.1.1.100). Catalysed by 3-oxoacyl-[acyl-carrier protein] reductase: fabG, SG35_017530, SG35_021065.
Step 23: (3R)-3-Hydroxytetradecanoyl-[acyl-carrier protein] => trans-Tetradec-2-enoyl-[acp]. (3R)-3-Hydroxytetradecanoyl-[acyl-carrier protein] <=> trans-Tetradec-2-enoyl-[acp] + H2O (R04568, EC 4.2.1.59). Catalysed by 3-hydroxyacyl-[acyl-carrier protein] dehydratase / trans-2-decenoyl-[acyl-carrier protein] isomerase: fabA; 3-hydroxyacyl-[acyl-carrier-protein] dehydratase: fabZ.
Step 24: trans-Tetradec-2-enoyl-[acp] => Tetradecanoyl-[acp]. Tetradecanoyl-[acp] + NAD+ <=> trans-Tetradec-2-enoyl-[acp] + NADH + H+ (R04966, EC 1.3.1.9). Catalysed by enoyl-[acyl-carrier protein] reductase / trans-2-enoyl-CoA reductase (NAD+): SG35_023105.
Step 25: Tetradecanoyl-[acp] + Malonyl-[acyl-carrier protein] => 3-Oxohexadecanoyl-[acp]. Tetradecanoyl-[acp] + Malonyl-[acyl-carrier protein] <=> 3-Oxohexadecanoyl-[acp] + CO2 + Acyl-carrier protein (R04968, EC 2.3.1.179, 2.3.1.41). Catalysed by 3-oxoacyl-[acyl-carrier-protein] synthase I: fabB, SG35_031625; 3-oxoacyl-[acyl-carrier-protein] synthase II: fabF.
Step 26: 3-Oxohexadecanoyl-[acp] => (3R)-3-Hydroxypalmitoyl-[acyl-carrier protein]. (3R)-3-Hydroxypalmitoyl-[acyl-carrier protein] + NADP+ <=> 3-Oxohexadecanoyl-[acp] + NADPH + H+ (R04543, EC 1.1.1.100). Catalysed by 3-oxoacyl-[acyl-carrier protein] reductase: fabG, SG35_017530, SG35_021065.
Step 27: (3R)-3-Hydroxypalmitoyl-[acyl-carrier protein] => trans-Hexadec-2-enoyl-[acp]. (3R)-3-Hydroxypalmitoyl-[acyl-carrier protein] <=> trans-Hexadec-2-enoyl-[acp] + H2O (R04544, EC 4.2.1.59). Catalysed by 3-hydroxyacyl-[acyl-carrier protein] dehydratase / trans-2-decenoyl-[acyl-carrier protein] isomerase: fabA; 3-hydroxyacyl-[acyl-carrier-protein] dehydratase: fabZ.
Step 28: trans-Hexadec-2-enoyl-[acp] => Hexadecanoyl-[acp]. Hexadecanoyl-[acp] + NAD+ <=> trans-Hexadec-2-enoyl-[acp] + NADH + H+ (R04969, EC 1.3.1.9). Catalysed by enoyl-[acyl-carrier protein] reductase / trans-2-enoyl-CoA reductase (NAD+): SG35_023105.

## Reaction sequence 2 (genes listed for only part of it)
Step 1: Palmitoyl-CoA => trans-Hexadec-2-enoyl-CoA. Palmitoyl-CoA + FAD <=> trans-Hexadec-2-enoyl-CoA + FADH2 (R01279, EC 1.3.8.7, 1.3.8.8, 1.3.99.-). Catalysed by acyl-CoA dehydrogenase: SG35_017145, SG35_031670; long-chain-acyl-CoA dehydrogenase: SG35_009115; acyl-CoA dehydrogenase: SG35_018360.
Step 2: trans-Hexadec-2-enoyl-CoA <=> (S)-3-Hydroxyhexadecanoyl-CoA. (S)-3-Hydroxyhexadecanoyl-CoA <=> trans-Hexadec-2-enoyl-CoA + H2O (R04738, EC 4.2.1.17). Catalysed by 3-hydroxyacyl-CoA dehydrogenase / enoyl-CoA hydratase / 3-hydroxybutyryl-CoA epimerase: fadJ (SG35_008020), SG35_009110; 3-hydroxyacyl-CoA dehydrogenase / enoyl-CoA hydratase / 3-hydroxybutyryl-CoA epimerase / enoyl-CoA isomerase: fadB (SG35_024055).
Step 3: (S)-3-Hydroxyhexadecanoyl-CoA <=> 3-Oxopalmitoyl-CoA. (S)-3-Hydroxyhexadecanoyl-CoA + NAD+ <=> 3-Oxopalmitoyl-CoA + NADH + H+ (R04737, EC 1.1.1.35). Catalysed by 3-hydroxyacyl-CoA dehydrogenase / enoyl-CoA hydratase / 3-hydroxybutyryl-CoA epimerase: fadJ, SG35_009110; 3-hydroxyacyl-CoA dehydrogenase / enoyl-CoA hydratase / 3-hydroxybutyryl-CoA epimerase / enoyl-CoA isomerase: fadB.
Step 4: 3-Oxopalmitoyl-CoA <=> Tetradecanoyl-CoA + Acetyl-CoA. Tetradecanoyl-CoA + Acetyl-CoA <=> CoA + 3-Oxopalmitoyl-CoA (R03991, EC 2.3.1.16). Catalysed by acetyl-CoA acyltransferase: fadI (SG35_008015), fadA (SG35_024050).
Step 5: Tetradecanoyl-CoA => trans-Tetradec-2-enoyl-CoA. Tetradecanoyl-CoA + FAD <=> trans-Tetradec-2-enoyl-CoA + FADH2 (R03990, EC 1.3.8.7, 1.3.8.8, 1.3.99.-). Catalysed by acyl-CoA dehydrogenase: SG35_017145, SG35_031670; long-chain-acyl-CoA dehydrogenase: SG35_009115; acyl-CoA dehydrogenase: SG35_018360.
Step 6: trans-Tetradec-2-enoyl-CoA <=> (S)-3-Hydroxytetradecanoyl-CoA. (S)-3-Hydroxytetradecanoyl-CoA <=> trans-Tetradec-2-enoyl-CoA + H2O (R04740, EC 4.2.1.17). Catalysed by 3-hydroxyacyl-CoA dehydrogenase / enoyl-CoA hydratase / 3-hydroxybutyryl-CoA epimerase: fadJ, SG35_009110; 3-hydroxyacyl-CoA dehydrogenase / enoyl-CoA hydratase / 3-hydroxybutyryl-CoA epimerase / enoyl-CoA isomerase: fadB.
Step 7: (S)-3-Hydroxytetradecanoyl-CoA <=> 3-Oxotetradecanoyl-CoA. (S)-3-Hydroxytetradecanoyl-CoA + NAD+ <=> 3-Oxotetradecanoyl-CoA + NADH (R04739, EC 1.1.1.35). Catalysed by 3-hydroxyacyl-CoA dehydrogenase / enoyl-CoA hydratase / 3-hydroxybutyryl-CoA epimerase: fadJ, SG35_009110; 3-hydroxyacyl-CoA dehydrogenase / enoyl-CoA hydratase / 3-hydroxybutyryl-CoA epimerase / enoyl-CoA isomerase: fadB.
Step 8: 3-Oxotetradecanoyl-CoA <=> Lauroyl-CoA + Acetyl-CoA. Lauroyl-CoA + Acetyl-CoA <=> CoA + 3-Oxotetradecanoyl-CoA (R03858, EC 2.3.1.16). Catalysed by acetyl-CoA acyltransferase: fadI, fadA.
Step 9: Lauroyl-CoA => 2-trans-Dodecenoyl-CoA. Lauroyl-CoA + FAD <=> 2-trans-Dodecenoyl-CoA + FADH2 (R03857, EC 1.3.8.7, 1.3.8.8, 1.3.99.-). Catalysed by acyl-CoA dehydrogenase: SG35_017145, SG35_031670; long-chain-acyl-CoA dehydrogenase: SG35_009115; acyl-CoA dehydrogenase: SG35_018360.
Step 10: 2-trans-Dodecenoyl-CoA <=> (S)-3-Hydroxydodecanoyl-CoA. (S)-3-Hydroxydodecanoyl-CoA <=> 2-trans-Dodecenoyl-CoA + H2O (R04170, EC 4.2.1.17). Catalysed by 3-hydroxyacyl-CoA dehydrogenase / enoyl-CoA hydratase / 3-hydroxybutyryl-CoA epimerase: fadJ, SG35_009110; 3-hydroxyacyl-CoA dehydrogenase / enoyl-CoA hydratase / 3-hydroxybutyryl-CoA epimerase / enoyl-CoA isomerase: fadB.
Step 11: (S)-3-Hydroxydodecanoyl-CoA <=> 3-Oxododecanoyl-CoA. (S)-3-Hydroxydodecanoyl-CoA + NAD+ <=> 3-Oxododecanoyl-CoA + NADH + H+ (R04741, EC 1.1.1.35). Catalysed by 3-hydroxyacyl-CoA dehydrogenase / enoyl-CoA hydratase / 3-hydroxybutyryl-CoA epimerase: fadJ, SG35_009110; 3-hydroxyacyl-CoA dehydrogenase / enoyl-CoA hydratase / 3-hydroxybutyryl-CoA epimerase / enoyl-CoA isomerase: fadB.
Step 12: 3-Oxododecanoyl-CoA <=> Decanoyl-CoA + Acetyl-CoA. Decanoyl-CoA + Acetyl-CoA <=> CoA + 3-Oxododecanoyl-CoA (R04742, EC 2.3.1.16). Catalysed by acetyl-CoA acyltransferase: fadI, fadA.
Step 13: Decanoyl-CoA => trans-Dec-2-enoyl-CoA. Decanoyl-CoA + FAD <=> trans-Dec-2-enoyl-CoA + FADH2 (R04754, EC 1.3.8.7, 1.3.8.8, 1.3.99.-). Catalysed by acyl-CoA dehydrogenase: SG35_017145, SG35_031670; long-chain-acyl-CoA dehydrogenase: SG35_009115; acyl-CoA dehydrogenase: SG35_018360.
Step 14: trans-Dec-2-enoyl-CoA <=> (S)-Hydroxydecanoyl-CoA. (S)-Hydroxydecanoyl-CoA <=> trans-Dec-2-enoyl-CoA + H2O (R04744, EC 4.2.1.17). Catalysed by 3-hydroxyacyl-CoA dehydrogenase / enoyl-CoA hydratase / 3-hydroxybutyryl-CoA epimerase: fadJ, SG35_009110; 3-hydroxyacyl-CoA dehydrogenase / enoyl-CoA hydratase / 3-hydroxybutyryl-CoA epimerase / enoyl-CoA isomerase: fadB.
Step 15: (S)-Hydroxydecanoyl-CoA <=> 3-Oxodecanoyl-CoA. Reaction R04743. No gene is listed for this step.
Step 16: 3-Oxodecanoyl-CoA <=> Octanoyl-CoA + Acetyl-CoA. Octanoyl-CoA + Acetyl-CoA <=> CoA + 3-Oxodecanoyl-CoA (R03778, EC 2.3.1.16). Catalysed by acetyl-CoA acyltransferase: fadI, fadA.
Step 17: Octanoyl-CoA => trans-Oct-2-enoyl-CoA. Octanoyl-CoA + FAD <=> trans-Oct-2-enoyl-CoA + FADH2 (R03777, EC 1.3.8.7, 1.3.8.8, 1.3.99.-). Catalysed by acyl-CoA dehydrogenase: SG35_017145, SG35_031670; long-chain-acyl-CoA dehydrogenase: SG35_009115; acyl-CoA dehydrogenase: SG35_018360.
Step 18: trans-Oct-2-enoyl-CoA <=> (S)-3-Hydroxyoctanoyl-CoA. (S)-3-Hydroxyoctanoyl-CoA <=> trans-Oct-2-enoyl-CoA + H2O (R04746, EC 4.2.1.17). Catalysed by 3-hydroxyacyl-CoA dehydrogenase / enoyl-CoA hydratase / 3-hydroxybutyryl-CoA epimerase: fadJ, SG35_009110; 3-hydroxyacyl-CoA dehydrogenase / enoyl-CoA hydratase / 3-hydroxybutyryl-CoA epimerase / enoyl-CoA isomerase: fadB.
Step 19: (S)-3-Hydroxyoctanoyl-CoA <=> 3-Oxooctanoyl-CoA. (S)-3-Hydroxyoctanoyl-CoA + NAD+ <=> 3-Oxooctanoyl-CoA + NADH + H+ (R04745, EC 1.1.1.35). Catalysed by 3-hydroxyacyl-CoA dehydrogenase / enoyl-CoA hydratase / 3-hydroxybutyryl-CoA epimerase: fadJ, SG35_009110; 3-hydroxyacyl-CoA dehydrogenase / enoyl-CoA hydratase / 3-hydroxybutyryl-CoA epimerase / enoyl-CoA isomerase: fadB.
Step 20: 3-Oxooctanoyl-CoA <=> Hexanoyl-CoA + Acetyl-CoA. Hexanoyl-CoA + Acetyl-CoA <=> CoA + 3-Oxooctanoyl-CoA (R04747, EC 2.3.1.16). Catalysed by acetyl-CoA acyltransferase: fadI, fadA.
Step 21: Hexanoyl-CoA => trans-Hex-2-enoyl-CoA. Hexanoyl-CoA + FAD <=> trans-Hex-2-enoyl-CoA + FADH2 (R04751, EC 1.3.8.1, 1.3.8.7, 1.3.8.8, 1.3.99.-). Catalysed by butyryl-CoA dehydrogenase: SG35_004145; acyl-CoA dehydrogenase: SG35_017145, SG35_031670; long-chain-acyl-CoA dehydrogenase: SG35_009115; acyl-CoA dehydrogenase: SG35_018360.
Step 22: trans-Hex-2-enoyl-CoA <=> (S)-Hydroxyhexanoyl-CoA. (S)-Hydroxyhexanoyl-CoA <=> trans-Hex-2-enoyl-CoA + H2O (R04749, EC 4.2.1.17). Catalysed by 3-hydroxyacyl-CoA dehydrogenase / enoyl-CoA hydratase / 3-hydroxybutyryl-CoA epimerase: fadJ, SG35_009110; 3-hydroxyacyl-CoA dehydrogenase / enoyl-CoA hydratase / 3-hydroxybutyryl-CoA epimerase / enoyl-CoA isomerase: fadB.
Step 23: (S)-Hydroxyhexanoyl-CoA <=> 3-Oxohexanoyl-CoA. (S)-Hydroxyhexanoyl-CoA + NAD+ <=> 3-Oxohexanoyl-CoA + NADH + H+ (R04748, EC 1.1.1.35). Catalysed by 3-hydroxyacyl-CoA dehydrogenase / enoyl-CoA hydratase / 3-hydroxybutyryl-CoA epimerase: fadJ, SG35_009110; 3-hydroxyacyl-CoA dehydrogenase / enoyl-CoA hydratase / 3-hydroxybutyryl-CoA epimerase / enoyl-CoA isomerase: fadB.
Step 24: 3-Oxohexanoyl-CoA <=> Butanoyl-CoA + Acetyl-CoA. Acetyl-CoA + Butanoyl-CoA <=> CoA + 3-Oxohexanoyl-CoA (R01177, EC 2.3.1.16, 2.3.1.9). Catalysed by acetyl-CoA C-acetyltransferase: SG35_009105, SG35_017555; acetyl-CoA acyltransferase: fadI, fadA.
Step 25: Butanoyl-CoA <=> Crotonoyl-CoA. Butanoyl-CoA + FAD <=> FADH2 + Crotonoyl-CoA (R01175, EC 1.3.8.1, 1.3.8.7, 1.3.99.-). Catalysed by butyryl-CoA dehydrogenase: SG35_004145; acyl-CoA dehydrogenase: SG35_017145, SG35_031670; acyl-CoA dehydrogenase: SG35_018360.
Step 26: Crotonoyl-CoA <=> (S)-3-Hydroxybutanoyl-CoA. (S)-3-Hydroxybutanoyl-CoA <=> Crotonoyl-CoA + H2O (R03026, EC 4.2.1.17). Catalysed by 3-hydroxyacyl-CoA dehydrogenase / enoyl-CoA hydratase / 3-hydroxybutyryl-CoA epimerase: fadJ, SG35_009110; 3-hydroxyacyl-CoA dehydrogenase / enoyl-CoA hydratase / 3-hydroxybutyryl-CoA epimerase / enoyl-CoA isomerase: fadB.
Step 27: (S)-3-Hydroxybutanoyl-CoA <=> Acetoacetyl-CoA. (S)-3-Hydroxybutanoyl-CoA + NAD+ <=> Acetoacetyl-CoA + NADH + H+ (R01975, EC 1.1.1.35). Catalysed by 3-hydroxyacyl-CoA dehydrogenase / enoyl-CoA hydratase / 3-hydroxybutyryl-CoA epimerase: fadJ, SG35_009110; 3-hydroxyacyl-CoA dehydrogenase / enoyl-CoA hydratase / 3-hydroxybutyryl-CoA epimerase / enoyl-CoA isomerase: fadB.
Step 28: Acetoacetyl-CoA <=> Acetyl-CoA. 2 Acetyl-CoA <=> CoA + Acetoacetyl-CoA (R00238, EC 2.3.1.16, 2.3.1.9). Catalysed by acetyl-CoA C-acetyltransferase: SG35_009105, SG35_017555; acetyl-CoA acyltransferase: fadI, fadA.

## Reaction sequence 3 (genes listed for only part of it)
Step 1: Acetyl-CoA => Malonyl-CoA. ATP + Acetyl-CoA + HCO3- <=> ADP + Orthophosphate + Malonyl-CoA (R00742, EC 6.4.1.2). Catalysed by acetyl-CoA carboxylase, biotin carboxylase subunit: accC (SG35_023775); acetyl-CoA carboxylase carboxyl transferase subunit alpha: accA (SG35_020535); acetyl-CoA carboxylase carboxyl transferase subunit beta: SG35_009630; acetyl-CoA carboxylase biotin carboxyl carrier protein: SG35_023770.
Step 2: Malonyl-CoA => Malonyl-[acyl-carrier protein]. Malonyl-CoA + Acyl-carrier protein <=> CoA + Malonyl-[acyl-carrier protein] (R01626, EC 2.3.1.39). Catalysed by [acyl-carrier-protein] S-malonyltransferase: fabD (SG35_016795).
Step 3: From the substrate of step 1: Acetyl-CoA => Acetyl-[acyl-carrier protein]. Reaction R01624. No gene is listed for this step.
Step 4: Acetyl-[acyl-carrier protein] + Malonyl-[acyl-carrier protein] => Acetoacetyl-[acp]. Reaction R04355 (fabB, SG35_031625, fabF), as in step 1 of reaction sequence 1.
* Alternative to steps 3-4: Acetyl-CoA + Malonyl-[acyl-carrier protein] => Acetoacetyl-[acp]. Acetyl-CoA + Malonyl-[acyl-carrier protein] <=> Acetoacetyl-[acp] + CoA + CO2 (R10707, EC 2.3.1.180). Catalysed by 3-oxoacyl-[acyl-carrier-protein] synthase III: SG35_001835; acetoacetyl-[acyl-carrier protein] synthase: SG35_024110.

## Further reactions
* Hexadecanoic acid => Palmitoyl-CoA. ATP + Hexadecanoic acid + CoA <=> AMP + Palmitoyl-CoA + Diphosphate (R01280, EC 6.2.1.3). Catalysed by long-chain-fatty-acid---CoA ligase: SG35_007150, fadD (SG35_009940).
* Hexadecanoyl-[acp] => 3-Oxostearoyl-[acp]. Hexadecanoyl-[acp] + Malonyl-[acyl-carrier protein] <=> 3-Oxostearoyl-[acp] + Acyl-carrier protein + CO2 (R07762, EC 2.3.1.179, 2.3.1.41). Catalysed by 3-oxoacyl-[acyl-carrier-protein] synthase I: fabB, SG35_031625; 3-oxoacyl-[acyl-carrier-protein] synthase II: fabF.
* 3-Oxostearoyl-[acp] => (3R)-3-Hydroxyoctadecanoyl-[acyl-carrier protein]. 3-Oxostearoyl-[acp] + NADPH + H+ <=> (3R)-3-Hydroxyoctadecanoyl-[acyl-carrier protein] + NADP+ (R07763, EC 1.1.1.100). Catalysed by 3-oxoacyl-[acyl-carrier protein] reductase: fabG, SG35_017530, SG35_021065.
* (3R)-3-Hydroxyoctadecanoyl-[acyl-carrier protein] => (2E)-Octadecenoyl-[acp]. (3R)-3-Hydroxyoctadecanoyl-[acyl-carrier protein] <=> (2E)-Octadecenoyl-[acp] + H2O (R07764, EC 2.3.1.-, 4.2.1.-). Catalysed by 3-hydroxyacyl-[acyl-carrier-protein] dehydratase: fabZ.
* Links Stearoyl-CoA and Oleoyl-CoA. Stearoyl-CoA + 2 Ferrocytochrome b5 + Oxygen + 2 H+ <=> Oleoyl-CoA + 2 Ferricytochrome b5 + 2 H2O (R02222, EC 1.14.19.1). Catalysed by stearoyl-CoA desaturase (Delta-9 desaturase): SG35_026735.

Name of this pathway: Fatty acid metabolism - Thalassomonas actiniarum
KEGG pathway tact01212
Class: Pathway map

## Modules complete in this genome
* beta-Oxidation, acyl-CoA synthesis (M00086)
* Fatty acid biosynthesis, initiation (M00082)
* Fatty acid biosynthesis, elongation (M00083)
* beta-Oxidation (M00087)
